Pyruvate metabolism in Achromobacter xylosoxidans
Subsystem of Achromobacter xylosoxidans G1414 (cristalzucsd/Achromobacter_xylosoxidans), a genome-scale metabolic model of Achromobacter xylosoxidans. It holds 10 reactions and 14 genes.
The model file names no subsystems; reactions are grouped by the subsystem or pathway that their identifiers have in BiGG, VMH, KEGG or MetaCyc, so a group may be only a fragment of its pathway.

- Acetate + ATP + Coenzyme A => Acetyl-CoA + Diphosphate + AMP in the cytoplasm. Acetyl-CoA synthetase (EC 6.2.1.1), encoded by fig|222.442.peg.6059 or fig|222.442.peg.6091 or fig|222.442.peg.6173 or fig|222.442.peg.2599.
- Nicotinamide adenine dinucleotide + Coenzyme A + Acetaldehyde <=> H+ + Acetyl-CoA + Nicotinamide adenine dinucleotide - reduced in the cytoplasm. Acetaldehyde dehydrogenase (acetylating) (EC 1.2.1.10), encoded by fig|222.442.peg.4479.
- Acetyl-CoA + Phosphate <=> Acetyl phosphate + Coenzyme A in the cytoplasm. Phosphotransacetylase (EC 2.3.1.8), encoded by fig|222.442.peg.6116 or fig|222.442.peg.3423 or fig|222.442.peg.3253 or fig|222.442.peg.6116 or fig|222.442.peg.3423 or fig|222.442.peg.3253.
- Acetate + ATP <=> Acetyl phosphate + ADP in the cytoplasm. Acetate kinase (EC 2.7.2.15, 2.7.2.1), encoded by fig|222.442.peg.3239 or fig|222.442.peg.3239.
- 2 Flavodoxin semi oxidized + Pyruvate + Coenzyme A <=> 2 Flavodoxin reduced + H+ + Acetyl-CoA + CO2 in the cytoplasm. Pyruvate synthase, no gene assigned.
- Nicotinamide adenine dinucleotide + Ethanol <=> H+ + Nicotinamide adenine dinucleotide - reduced + Acetaldehyde in the cytoplasm. Alcohol dehydrogenase (ethanol) (EC 1.1.1.71, 1.1.1.1), encoded by fig|222.442.peg.4479 or fig|222.442.peg.3145 or fig|222.442.peg.1706.
- H+ + Oxaloacetate => Pyruvate + CO2 in the cytoplasm. Oxaloacetate decarboxylase (EC 4.1.1.3, 1.1.1.38, 1.1.1.40), encoded by fig|222.442.peg.30.
- Pyruvate + Coenzyme A => Acetyl-CoA + Formate in the cytoplasm. Pyruvate formate lyase (EC 2.3.1.54), no gene assigned.
- H+ + Formate => Hydrogen + CO2 in the cytoplasm. Formate-hydrogen lyase, encoded by fig|222.442.peg.5938. Closed in the default model.
- Nicotinamide adenine dinucleotide + D-Lactate <=> H+ + Pyruvate + Nicotinamide adenine dinucleotide - reduced in the cytoplasm. D-lactate dehydrogenase (EC 1.1.1.28), encoded by fig|222.442.peg.2587.

Genes: fig|222.442.peg.4479, fig|222.442.peg.6059, fig|222.442.peg.6091, fig|222.442.peg.6173, fig|222.442.peg.2599, fig|222.442.peg.6116, fig|222.442.peg.3423, fig|222.442.peg.3253, fig|222.442.peg.3239, fig|222.442.peg.3145, fig|222.442.peg.1706, fig|222.442.peg.30, fig|222.442.peg.5938, fig|222.442.peg.2587